Propanoate metabolism in Enterococcus faecalis UAA906
Subsystem of AGORA2 Enterococcus faecalis UAA906, a genome-scale metabolic model of Enterococcus faecalis UAA906, version 2.01. It holds 4 reactions and 4 genes.

- Acetoacetate + ATP + Coenzyme A -> Acetoacetyl-CoA + AMP + Diphosphate in the cytosol. Acetoacetyl Coenzyme A:Acetate Coa-Transferase (EC 6.2.1.16), encoded by SCQ_RS05220 and unknown gene.
- 2-Oxobutanoate + Coenzyme A -> Formate + Propanoyl-CoA in the cytosol. 2-Oxobutanoate formate lyase (EC 2.3.1.54), encoded by SCQ_RS10550.
- hydrogenphosphate + Propanoyl-CoA -> Coenzyme A + Propanoyl phosphate in the cytosol. Phosphate acetyltransferase (EC 2.3.1.8), encoded by SCQ_RS06965.
- ADP + Propanoyl phosphate <-> ATP + Propionate in the cytosol. Propionate kinase (EC 2.7.2.1), encoded by SCQ_RS12080.

Genes: SCQ_RS05220, SCQ_RS10550, SCQ_RS12080, SCQ_RS06965